A KEGG organism pathway
Organism: Thermococcus sp. AM4 (Prokaryotes > Archaea > Methanobacteriota > Thermococcus)
Projected from a reference pathway through KEGG orthologs, so not all of it need apply to this organism.

Reaction sequence 1
1) IMP => N6-(1,2-Dicarboxyethyl)-AMP. GTP + IMP + L-Aspartate <=> GDP + Orthophosphate + N6-(1,2-Dicarboxyethyl)-AMP (R01135, EC 6.3.4.4). Catalysed by adenylosuccinate synthase: TAM4_496.
2) N6-(1,2-Dicarboxyethyl)-AMP => AMP. N6-(1,2-Dicarboxyethyl)-AMP <=> Fumarate + AMP (R01083, EC 4.3.2.2). Catalysed by adenylosuccinate lyase: TAM4_1561.
3) AMP <=> ADP. ATP + AMP <=> 2 ADP (R00127, EC 2.7.4.3). Catalysed by adenylate kinase: TAM4_144, TAM4_148, TAM4_927; adenylate kinase: TAM4_1872.
4) ADP <=> ATP. ATP + NDP <=> ADP + Nucleoside triphosphate (R00331, EC 2.7.4.6). Catalysed by nucleoside-diphosphate kinase: TAM4_303.

Reaction sequence 2 (genes listed for only part of it)
1) 5-Phospho-alpha-D-ribose 1-diphosphate + L-Glutamine => 5-Phosphoribosylamine. 5-Phosphoribosylamine + Diphosphate + L-Glutamate <=> L-Glutamine + 5-Phospho-alpha-D-ribose 1-diphosphate + H2O (R01072, EC 2.4.2.14). Catalysed by amidophosphoribosyltransferase: TAM4_621.
2) 5-Phosphoribosylamine => 5'-Phosphoribosylglycinamide. ATP + 5-Phosphoribosylamine + Glycine <=> ADP + Orthophosphate + 5'-Phosphoribosylglycinamide (R04144, EC 6.3.4.13). Catalysed by phosphoribosylamine---glycine ligase: TAM4_774.
3) 5'-Phosphoribosylglycinamide => 5'-Phosphoribosyl-N-formylglycinamide. Formate + ATP + 5'-Phosphoribosylglycinamide <=> ADP + Orthophosphate + 5'-Phosphoribosyl-N-formylglycinamide (R06974, EC 6.3.1.21). Catalysed by phosphoribosylglycinamide formyltransferase 2: TAM4_553.
4) 5'-Phosphoribosyl-N-formylglycinamide => 2-(Formamido)-N1-(5'-phosphoribosyl)acetamidine. ATP + 5'-Phosphoribosyl-N-formylglycinamide + L-Glutamine + H2O <=> ADP + Orthophosphate + 2-(Formamido)-N1-(5'-phosphoribosyl)acetamidine + L-Glutamate (R04463, EC 6.3.5.3). Catalysed by phosphoribosylformylglycinamidine synthase subunit PurS: TAM4_641; phosphoribosylformylglycinamidine synthase subunit PurQ / glutaminase: TAM4_978; phosphoribosylformylglycinamidine synthase subunit PurL: TAM4_973.
5) 2-(Formamido)-N1-(5'-phosphoribosyl)acetamidine => Aminoimidazole ribotide. ATP + 2-(Formamido)-N1-(5'-phosphoribosyl)acetamidine <=> ADP + Orthophosphate + Aminoimidazole ribotide (R04208, EC 6.3.3.1). Catalysed by phosphoribosylformylglycinamidine cyclo-ligase: TAM4_888.
6) Aminoimidazole ribotide => 5-Carboxyamino-1-(5-phospho-D-ribosyl)imidazole. Reaction R07404. No gene is listed for this step.
7) 5-Carboxyamino-1-(5-phospho-D-ribosyl)imidazole <=> 1-(5-Phospho-D-ribosyl)-5-amino-4-imidazolecarboxylate (R07405, EC 5.4.99.18). Catalysed by 5-(carboxyamino)imidazole ribonucleotide mutase: TAM4_632.
8) 1-(5-Phospho-D-ribosyl)-5-amino-4-imidazolecarboxylate <=> 1-(5'-Phosphoribosyl)-5-amino-4-(N-succinocarboxamide)-imidazole. ATP + 1-(5-Phospho-D-ribosyl)-5-amino-4-imidazolecarboxylate + L-Aspartate <=> ADP + Orthophosphate + 1-(5'-Phosphoribosyl)-5-amino-4-(N-succinocarboxamide)-imidazole (R04591, EC 6.3.2.6). Catalysed by phosphoribosylaminoimidazole-succinocarboxamide synthase: TAM4_716.
9) 1-(5'-Phosphoribosyl)-5-amino-4-(N-succinocarboxamide)-imidazole <=> 1-(5'-Phosphoribosyl)-5-amino-4-imidazolecarboxamide. 1-(5'-Phosphoribosyl)-5-amino-4-(N-succinocarboxamide)-imidazole <=> Fumarate + 1-(5'-Phosphoribosyl)-5-amino-4-imidazolecarboxamide (R04559, EC 4.3.2.2). Catalysed by adenylosuccinate lyase: TAM4_1561.
10) 1-(5'-Phosphoribosyl)-5-amino-4-imidazolecarboxamide => 1-(5'-Phosphoribosyl)-5-formamido-4-imidazolecarboxamide. Formate + ATP + 1-(5'-Phosphoribosyl)-5-amino-4-imidazolecarboxamide <=> ADP + Orthophosphate + 1-(5'-Phosphoribosyl)-5-formamido-4-imidazolecarboxamide (R06975, EC 6.3.4.23). Catalysed by 5-formaminoimidazole-4-carboxamide-1-(beta)-D-ribofuranosyl 5'-monophosphate synthetase: TAM4_1003, TAM4_813.
11) 1-(5'-Phosphoribosyl)-5-formamido-4-imidazolecarboxamide <=> IMP. Reaction R01127. No gene is listed for this step.

Reaction sequence 3 (genes listed for only part of it)
1) IMP => Xanthosine 5'-phosphate. IMP + NAD+ + H2O <=> Xanthosine 5'-phosphate + NADH + H+ (R01130, EC 1.1.1.205). Catalysed by IMP dehydrogenase: TAM4_493.
2) Xanthosine 5'-phosphate => GMP. ATP + Xanthosine 5'-phosphate + Ammonia <=> AMP + Diphosphate + GMP (R01230, EC 6.3.5.2). Catalysed by GMP synthase (glutamine-hydrolysing): TAM4_445, TAM4_993. Alternatively: ATP + Xanthosine 5'-phosphate + L-Glutamine + H2O <=> AMP + Diphosphate + GMP + L-Glutamate (R01231, EC 6.3.5.2). Catalysed by GMP synthase (glutamine-hydrolysing): TAM4_445, TAM4_993.
3) GMP <=> GDP. Reaction R00332. No gene is listed for this step.
4) GDP <=> GTP. ATP + GDP <=> ADP + GTP (R00330, EC 2.7.4.6). Catalysed by nucleoside-diphosphate kinase: TAM4_303.

Reaction sequence 4
1) ADP => dADP. dADP + Thioredoxin disulfide + H2O <=> Thioredoxin + ADP (R02017, EC 1.17.4.1). Catalysed by ribonucleoside-diphosphate reductase alpha chain: TAM4_1100.
2) dADP <=> dATP. ATP + dADP <=> ADP + dATP (R01137, EC 2.7.4.6). Catalysed by nucleoside-diphosphate kinase: TAM4_303.
3) New starting compound: GDP => dGDP. dGDP + Thioredoxin disulfide + H2O <=> GDP + Thioredoxin (R02019, EC 1.17.4.1). Catalysed by ribonucleoside-diphosphate reductase alpha chain: TAM4_1100.
4) dGDP <=> dGTP. ATP + dGDP <=> ADP + dGTP (R01857, EC 2.7.4.6). Catalysed by nucleoside-diphosphate kinase: TAM4_303.
5) New starting compound: CDP => dCDP. dCDP + Thioredoxin disulfide + H2O <=> Thioredoxin + CDP (R02024, EC 1.17.4.1). Catalysed by ribonucleoside-diphosphate reductase alpha chain: TAM4_1100.
6) dCDP => dCTP. ATP + dCDP <=> ADP + dCTP (R02326, EC 2.7.4.6). Catalysed by nucleoside-diphosphate kinase: TAM4_303.
7) New starting compound: UDP => dUDP. dUDP + Thioredoxin disulfide + H2O <=> Thioredoxin + UDP (R02018, EC 1.17.4.1). Catalysed by ribonucleoside-diphosphate reductase alpha chain: TAM4_1100.
8) dUDP => dUTP. ATP + dUDP <=> ADP + dUTP (R02331, EC 2.7.4.6). Catalysed by nucleoside-diphosphate kinase: TAM4_303.

Further reactions
IMP => Inosine. IMP + H2O <=> Inosine + Orthophosphate (R01126, EC 3.1.3.5). Catalysed by 5'/3'-nucleotidase: TAM4_1948.
AMP => Adenosine. AMP + H2O <=> Adenosine + Orthophosphate (R00183, EC 3.1.3.5). Catalysed by 5'/3'-nucleotidase: TAM4_1948.
GMP => Guanosine. GMP + H2O <=> Guanosine + Orthophosphate (R01227, EC 3.1.3.5). Catalysed by 5'/3'-nucleotidase: TAM4_1948.
Guanosine <=> Guanine. Guanosine + Orthophosphate <=> Guanine + alpha-D-Ribose 1-phosphate (R02147, EC 2.4.2.15). Catalysed by guanosine phosphorylase: TAM4_95.
D-Ribose 5-phosphate => 5-Phospho-alpha-D-ribose 1-diphosphate. ATP + D-Ribose 5-phosphate <=> AMP + 5-Phospho-alpha-D-ribose 1-diphosphate (R01049, EC 2.7.6.1). Catalysed by ribose-phosphate pyrophosphokinase: TAM4_93.
dAMP <=> dADP. ATP + dAMP <=> ADP + dADP (R01547, EC 2.7.4.3). Catalysed by adenylate kinase: TAM4_144, TAM4_148, TAM4_927; adenylate kinase: TAM4_1872.
dAMP <=> Deoxyadenosine. dAMP + H2O <=> Deoxyadenosine + Orthophosphate (R02088, EC 3.1.3.5). Catalysed by 5'/3'-nucleotidase: TAM4_1948.
AMP => Adenine. AMP + Orthophosphate <=> Adenine + D-Ribose 1,5-bisphosphate (R10836, EC 2.4.2.57). Catalysed by AMP phosphorylase: TAM4_270.
Xanthosine 5'-phosphate => Xanthosine. Xanthosine 5'-phosphate + H2O <=> Xanthosine + Orthophosphate (R02719, EC 3.1.3.5). Catalysed by 5'/3'-nucleotidase: TAM4_1948.
Carbamoyl phosphate => HCO3- + Ammonia. ATP + Ammonia + HCO3- <=> ADP + Carbamoyl phosphate + H2O (R00150, EC 2.7.2.2). Catalysed by carbamate kinase: TAM4_1238.
ADP => P1,P4-Bis(5'-adenosyl)tetraphosphate. ADP + ATP <=> Orthophosphate + P1,P4-Bis(5'-adenosyl)tetraphosphate (R00126, EC 2.7.7.53). Catalysed by ATP adenylyltransferase: TAM4_325, TAM4_658.
ATP => ADP. ATP + H2O <=> ADP + Orthophosphate (R00086, EC 3.6.1.15). Catalysed by nucleoside-triphosphatase: TAM4_1678.
ATP => 3',5'-Cyclic AMP. ATP <=> 3',5'-Cyclic AMP + Diphosphate (R00089, EC 4.6.1.1). Catalysed by adenylate cyclase, class 2: TAM4_1962, TAM4_820.
ATP => dATP. ATP + Formate <=> dATP + CO2 + H2O (R11634, EC 1.1.98.6). Catalysed by ribonucleoside-triphosphate reductase (formate): TAM4_1111.
dGTP => dGMP. dGTP + H2O <=> dGMP + Diphosphate (R01855, EC 3.6.1.-). Catalysed by XTP/dITP diphosphohydrolase: TAM4_1385.
dGMP <=> Deoxyguanosine. dGMP + H2O <=> Deoxyguanosine + Orthophosphate (R01968, EC 3.1.3.5). Catalysed by 5'/3'-nucleotidase: TAM4_1948.
N6-Succino-2-amino-2'-deoxyadenylate => dZMP. N6-Succino-2-amino-2'-deoxyadenylate <=> dZMP + Fumarate (R12851, EC 4.3.2.2). Catalysed by adenylosuccinate lyase: TAM4_1561.
dZDP => dZTP. dZDP + ATP <=> dZTP + ADP (R12853, EC 2.7.4.6). Catalysed by nucleoside-diphosphate kinase: TAM4_303.
GTP => 3',5'-Cyclic GMP. GTP <=> 3',5'-Cyclic GMP + Diphosphate (R00434, EC 4.6.1.1). Catalysed by adenylate cyclase, class 2: TAM4_1962, TAM4_820.
GTP => dGTP. GTP + Formate <=> dGTP + CO2 + H2O (R11633, EC 1.1.98.6). Catalysed by ribonucleoside-triphosphate reductase (formate): TAM4_1111.
IDP <=> ITP. ATP + IDP <=> ADP + ITP (R00722, EC 2.7.4.6). Catalysed by nucleoside-diphosphate kinase: TAM4_303.
ITP => IMP. ITP + H2O <=> IMP + Diphosphate (R00720, EC 3.6.1.66). Catalysed by XTP/dITP diphosphohydrolase: TAM4_1385.
alpha-D-Ribose 1-phosphate <=> D-Ribose 5-phosphate (R01057, EC 5.4.2.2, 5.4.2.7). Catalysed by phosphomannomutase / phosphoglucomutase: TAM4_546; phosphopentomutase: TAM4_903.
XTP => Xanthosine 5'-phosphate. XTP + H2O <=> Xanthosine 5'-phosphate + Diphosphate (R02720, EC 3.6.1.66). Catalysed by XTP/dITP diphosphohydrolase: TAM4_1385.
dIDP <=> dITP. ATP + dIDP <=> ADP + dITP (R03530, EC 2.7.4.6). Catalysed by nucleoside-diphosphate kinase: TAM4_303.
dITP => 2'-Deoxyinosine 5'-phosphate. dITP + H2O <=> 2'-Deoxyinosine 5'-phosphate + Diphosphate (R03531, EC 3.6.1.66). Catalysed by XTP/dITP diphosphohydrolase: TAM4_1385.
3'-AMP => Adenosine. 3'-AMP + H2O <=> Adenosine + Orthophosphate (R01562, EC 3.1.3.6). Catalysed by 5'/3'-nucleotidase: TAM4_1948.
Guanosine 3'-phosphate => Guanosine. Guanosine 3'-phosphate + H2O <=> Guanosine + Orthophosphate (R02148, EC 3.1.3.6). Catalysed by 5'/3'-nucleotidase: TAM4_1948.
Adenylyl sulfate => P1,P4-Bis(5'-adenosyl)tetraphosphate. Adenylyl sulfate + ATP <=> Sulfate + P1,P4-Bis(5'-adenosyl)tetraphosphate (R01618, EC 2.7.7.53). Catalysed by ATP adenylyltransferase: TAM4_325, TAM4_658.

This pathway is Purine metabolism - Thermococcus sp. AM4.
KEGG pathway tha00230
Class: Metabolism > Nucleotide metabolism

Modules complete in this genome
Adenine ribonucleotide biosynthesis, IMP => ADP,ATP (M00049)
PRPP biosynthesis, ribose-5P => PRPP (M00005)
Pentose bisphosphate pathway (nucleoside degradation), archaea, nucleoside/NMP => 3-PGA/glycerone phosphate (M00968)
